A KEGG organism pathway
Organism: Klebsiella variicola DX120E (Prokaryotes > Bacteria > Enterobacteria > Klebsiella)
The steps and any description are KEGG's general ones. This genome's genes are matched to them by orthology.

[Interactions and regulation (reference wiring, genes placed by orthology)]
- Orthophosphate is linked to phoR (relation type not given).
- phoR activates KR75_13520 [phoB] by phosphorylation.
- KR75_13520 [phoB] induces expression of KR75_13455 [ALP].
- Nitrate/Nitrite is linked to KR75_24440 [narX] (relation type not given).
- KR75_24440 [narX] activates KR75_24445 [narL] by phosphorylation.
- KR75_24445 [narL] represses expression of KR75_10280 [frdA], KR75_10275 [frdB], KR75_10270 [frdC] and KR75_10265 [frdD].
- KR75_24445 [narL] induces expression of KR75_24430 [narG], KR75_24425 [narH], KR75_24420 [narJ], KR75_24415 [narI], KR75_22135 [fdnG]/KR75_22130 [fdnG], KR75_22125 [fdnH] and KR75_22120 [fdnI].
- Magnesium cation is linked to KR75_17810 [phoQ] (relation type not given).
- KR75_17810 [phoQ] activates KR75_00080 [phoP]/KR75_17815 [phoP] by phosphorylation.
- KR75_00080 [phoP]/KR75_17815 [phoP] induces expression of KR75_18605 [phoN].
- Polymyxin B is linked to KR75_17810 [phoQ] (relation type not given).
- Potassium cation is linked to KR75_06420 [envZ] (relation type not given).
- KR75_06420 [envZ] activates KR75_06425 [ompR] by phosphorylation.
- KR75_06425 [ompR] induces expression of KR75_23400 [ompC]/KR75_00700 [ompC] and KR75_16935 [ompF].
- D-Glucose 6-phosphate is linked to KR75_07945 [uhpC]/KR75_15070 [uhpC] (relation type not given).
- KR75_07945 [uhpC]/KR75_15070 [uhpC] activates KR75_07950 [uhpB].
- KR75_07950 [uhpB] activates KR75_07955 [uhpA] by phosphorylation.
- KR75_07955 [uhpA] induces expression of KR75_07940 [uhpT].
- KR75_19965 [rstB] activates KR75_19980 [rstA] by phosphorylation.
- KR75_08635 [cpxA] activates KR75_08640 [cpxR] by phosphorylation.
- KR75_08640 [cpxR] induces expression of KR75_12675 [degP] and KR75_05145 [mzrA].
- KR75_05145 [mzrA] activates KR75_06420 [envZ].
- KR75_11795 [creC] activates KR75_11790 [creB] by phosphorylation.
- D-Glucose is linked to the complex of KR75_00715 [rcsC] + rcsF (relation type not given).
- The complex of KR75_00715 [rcsC] + rcsF activates KR75_00705 [rcsD] by phosphorylation.
- KR75_00705 [rcsD] activates the complex of rcsA + KR75_00710 [rcsB] by phosphorylation.
- KR75_25425 [sdiA] activates KR75_25415 [uvrY].
- KR75_02735 [csrA] induces expression of KR75_03275 [barA].
- KR75_03275 [barA] activates KR75_25415 [uvrY] by phosphorylation.
- Fe3+ is linked to KR75_15970 [basS] (relation type not given).
- KR75_15970 [basS] activates KR75_15975 [basR] by phosphorylation.
- KR75_15975 [basR] induces expression of KR75_06795 [arnB].
- Copper is linked to KR75_11175 [cusS]/KR75_21215 [cusS] (relation type not given).
- KR75_11175 [cusS]/KR75_21215 [cusS] activates KR75_11170 [cusR]/KR75_21220 [cusR] by phosphorylation.
- KR75_11170 [cusR]/KR75_21220 [cusR] induces expression of KR75_11165 [cusC], KR75_11160 [cusF], KR75_11155 [cusB] and KR75_11150 [cusA].
- KR75_00115 [baeS] activates KR75_00120 [baeR] by phosphorylation.
- KR75_00120 [baeR] induces expression of KR75_00110 [mdtD] and KR75_01575 [acrD].
- KR75_00120 [baeR] represses expression of KR75_00095 [mdtA], KR75_00100 [mdtB] and KR75_00105 [mdtC].
- KR75_04960 [evgS] activates KR75_04955 [evgA] by phosphorylation.
- L-Noradrenaline/L-Adrenaline activates KR75_04735 [qseC].
- KR75_04735 [qseC] activates KR75_04730 [qseB] by phosphorylation.
- Potassium cation activates KR75_15520 [kdpD].
- KR75_15520 [kdpD] activates KR75_15515 [kdpE] by phosphorylation.
- KR75_15515 [kdpE] induces expression of KR75_15535 [kdpA], KR75_15530 [kdpB] and KR75_15525 [kdpC].
- Ubiquinone/Menaquinone/2-Demethylmenaquinone inhibits KR75_05635 [arcB].
- KR75_05635 [arcB] activates KR75_11805 [arcA] by phosphorylation.
- KR75_12695 [glnD] activates KR75_01905 [glnB].
- KR75_01905 [glnB] activates KR75_08400 [glnL].
- KR75_08400 [glnL] activates KR75_08395 [glnG] by phosphorylation.
- KR75_08395 [glnG] induces expression of KR75_08405 [glnA].
- Zinc cation/Lead is linked to KR75_09455 [zraS] (relation type not given).
- KR75_09455 [zraS] activates KR75_09460 [zraR] by phosphorylation.
- KR75_09460 [zraR] induces expression of zraP.
- Nitrogen is linked to KR75_08400 [glnL] (relation type not given).
- L-Noradrenaline/L-Adrenaline is linked to KR75_04735 [qseC] (relation type not given).
- KR75_04735 [qseC] indirectly activates KR75_01920 [glrK].
- KR75_01920 [glrK] activates the complex of KR75_01910 [glrR] + KR75_05600 [rpoN] by phosphorylation.
- Citrate is linked to KR75_12050 [dpiB] (relation type not given).
- KR75_12050 [dpiB] activates dpiA by phosphorylation.
- dpiA induces expression of KR75_12060 [citX].
- Fumarate is linked to KR75_20130 [dcuS] (relation type not given).
- KR75_20130 [dcuS] activates KR75_25195 [dcuR]/KR75_20125 [dcuR] by phosphorylation.
- KR75_25195 [dcuR]/KR75_20125 [dcuR] induces expression of KR75_09365 [dcuB].

[Genes]
- phoR (KR75_13525): two-component system sensor histidine kinase PhoR [K07636; EC 2.7.13.3]
- KR75_13520: phosphate regulon transcriptional regulatory protein PhoB [K07657]
- KR75_13455: alkaline phosphatase [K01077; EC 3.1.3.1]
- KR75_08185: phosphate ABC transporter substrate-binding protein PstS [K02040]
- KR75_17810: sensor protein PhoQ [K07637; EC 2.7.13.3]
- KR75_00080: two-component system response regulator [K07660]
- KR75_17815: DNA-binding response regulator [K07660]
- KR75_18605: acid phosphatase [K09474; EC 3.1.3.2]
- KR75_06420: two-component system sensor histidine kinase EnvZ [K07638; EC 2.7.13.3]
- KR75_06425: two-component system response regulator OmpR [K07659]
- KR75_23400: porin OmpC [K09475]
- KR75_00700: porin OmpC [K09475]
- KR75_16935: hypothetical protein [K09476]
- KR75_08635: two-component system sensor histidine kinase CpxA [K07640; EC 2.7.13.3]
- KR75_08640: DNA-binding response regulator [K07662]
- KR75_05145: EnvZ/OmpR regulon moderator [K25864]
- KR75_19965: two-component system sensor histidine kinase RstB [K07639; EC 2.7.13.3]
- KR75_19980: two-component system response regulator RstA [K07661]
- KR75_12675: serine endoprotease [K04771; EC 3.4.21.107]
- KR75_11795: two-component system sensor histidine kinase CreC [K07641; EC 2.7.13.3]
- KR75_11790: two-component system response regulator CreB [K07663]
- KR75_00115: two-component system sensor histidine kinase BaeA [K07642; EC 2.7.13.3]
- KR75_00120: two-component system response regulator BaeR [K07664]
- KR75_00095: multidrug transporter subunit MdtA [K07799]
- KR75_00100: multidrug transporter subunit MdtB [K07788]
- KR75_00105: multidrug transporter subunit MdtC [K07789]
- KR75_00110: multidrug transporter subunit MdtD [K18326]
- KR75_01575: aminoglycoside/multidrug transporter subunit AcrD [K18324]
- KR75_15970: two-component system sensor histidine kinase BasS [K07643; EC 2.7.13.3]
- KR75_15975: two-component system response regulator BasR [K07771]
- KR75_06795: UDP-4-amino-4-deoxy-L-arabinose--oxoglutarate aminotransferase [K07806; EC 2.6.1.87]
- KR75_11175: two-component sensor histidine kinase [K07644; EC 2.7.13.3]
- KR75_21215: two-component sensor histidine kinase [K07644; EC 2.7.13.3]
- KR75_11170: DNA-binding response regulator [K07665]
- KR75_21220: DNA-binding response regulator [K07665]
- KR75_11165: copper transporter [K07796]
- KR75_11160: copper-binding protein [K07810]
- KR75_11155: efflux transporter periplasmic adaptor subunit [K07798]
- KR75_11150: cation transporter [K07787]
- KR75_04735: two-component system sensor histidine kinase QseC [K07645; EC 2.7.13.3]
- KR75_04730: DNA-binding response regulator [K07666]
- KR75_15520: two-component system sensor histidine kinase KdbD [K07646; EC 2.7.13.3]
- KR75_15515: two-component system response regulator KdpE [K07667]
- KR75_15535: potassium-transporting ATPase subunit KdpA [K01546]
- KR75_15530: K+-transporting ATPase subunit B [K01547; EC 7.2.2.6]
- KR75_15525: K+-transporting ATPase subunit C [K01548]
- KR75_05635: aerobic respiration two-component sensor histidine kinase ArcB [K07648; EC 2.7.13.3]
- KR75_11805: two-component system response regulator ArcA [K07773]
- dnaA (KR75_08095): chromosomal replication initiation protein DnaA [K02313]
- KR75_18795: outer membrane receptor protein [K19611]
- KR75_09760: outer membrane receptor protein [K19611]
- KR75_14925: outer membrane receptor protein [K19611]
- KR75_12050: histidine kinase [K07700; EC 2.7.13.3]
- dpiA (KR75_12045): two-component response regulator DpiA [K07702]
- KR75_12060: holo-ACP synthase CitX [K05964; EC 2.7.7.61]
- KR75_20130: two-component system sensor histidine kinase DcuS [K07701; EC 2.7.13.3]
- KR75_25195: transcriptional regulator [K07703]
- KR75_20125: transcriptional regulator [K07703]
- KR75_09365: anaerobic C4-dicarboxylate transporter [K07792]
- KR75_25190: NAD-dependent malic enzyme [K00027; EC 1.1.1.38]
- KR75_22030: NAD-dependent malic enzyme [K00027; EC 1.1.1.38]
- KR75_25180: malate permease [K11616]
- KR75_24440: two-component system sensor histidine kinase NarX [K07673; EC 2.7.13.3]
- KR75_24445: two-component system response regulator NarL [K07684]
- KR75_24430: nitrate reductase subunit alpha [K00370; EC 1.7.5.1, 1.7.99.-]
- KR75_24425: nitrate reductase subunit beta [K00371; EC 1.7.5.1, 1.7.99.-]
- KR75_24415: respiratory nitrate reductase subunit gamma [K00374; EC 1.7.5.1, 1.7.99.-]
- KR75_24420: nitrate reductase molybdenum cofactor assembly chaperone [K00373]
- KR75_22135: sulfate ABC transporter substrate-binding protein [K08348; EC 1.17.5.3]
- KR75_22130: formate dehydrogenase-N subunit alpha [K08348; EC 1.17.5.3]
- KR75_22125: formate dehydrogenase subunit beta [K08349]
- KR75_22120: formate dehydrogenase subunit gamma [K08350]
- KR75_10280: fumarate reductase (quinol) flavoprotein subunit [K00244; EC 1.3.5.1]
- KR75_10275: fumarate reductase [K00245; EC 1.3.5.1]
- KR75_10270: fumarate reductase subunit C [K00246]
- KR75_10265: fumarate reductase [K00247]
- KR75_07945: regulatory protein UhpC [K07783]
- KR75_15070: hypothetical protein [K07783]
- KR75_07950: two-component system sensor histidine kinase UhpB [K07675; EC 2.7.13.3]
- KR75_07955: DNA-binding response regulator [K07686]
- KR75_07940: hexose phosphate transporter [K07784]
- rcsF (KR75_12845): colanic acid biosynthesis protein RcsF [K06080]
- KR75_00715: two-component system sensor histidine kinase/response regulator [K07677; EC 2.7.13.3]
- KR75_00705: phosphotransferase RcsD [K07676; EC 2.7.13.3]
- rcsA (KR75_25460): helix-turn-helix transcriptional regulator [K07781]
- KR75_00710: DNA-binding response regulator [K07687]
- KR75_03275: two-component sensor histidine kinase BarA [K07678; EC 2.7.13.3]
- KR75_25415: two-component system response regulator UvrY [K07689]
- KR75_25425: LuxR family transcriptional regulator [K07782]
- KR75_02735: carbon storage regulator [K03563]
- KR75_04960: histidine kinase [K07679; EC 2.7.13.3]
- KR75_04955: DNA-binding response regulator [K07690]
- KR75_04065: molecular chaperone FimC [K07346]
- KR75_10220: fimbrial protein [K07346]
- KR75_10215: fimbrial assembly protein [K07347]
- KR75_09890: hypothetical protein [K07347]
- KR75_02525: export and assembly usher protein of type 1 fimbriae [K07347]
- KR75_04070: fimbrial protein [K07347]
- KR75_04015: fimbrial assembly protein [K07347]
- KR75_03975: fimbrial protein [K07347]
- KR75_20885: fimbrial protein [K07347]
- KR75_12695: [protein-PII] uridylyltransferase [K00990; EC 2.7.7.59]
- KR75_01905: transcriptional regulator [K04751]
- KR75_08400: two-component system sensor histidine kinase NtrB [K07708; EC 2.7.13.3]
- KR75_08395: nitrogen regulation protein NR(I) [K07712]
- KR75_08405: type I glutamate--ammonia ligase [K01915; EC 6.3.1.2]
- KR75_26200: nif-specific transcriptional activator NifA [K02584]
- KR75_09455: sensor protein ZraS [K07709; EC 2.7.13.3]
- KR75_09460: two-component system response regulator [K07713]
- zraP (KR75_09450): zinc resistance protein [K07803]
- KR75_23135: acetyl-CoA acetyltransferase [K00626; EC 2.3.1.9]
- KR75_03925: acetyl-CoA acetyltransferase [K00626; EC 2.3.1.9]
- KR75_19815: acetyl-CoA acetyltransferase [K00626; EC 2.3.1.9]
- KR75_06950: C4-dicarboxylate transporter DctA [K11103]
- KR75_05600: RNA polymerase factor sigma-54 [K03092]
- KR75_01920: two-component sensor histidine kinase [K07711; EC 2.7.13.3]
- KR75_01910: two-component system response regulator GlrR [K07715]
- artP (KR75_15330): arginine transporter ATP-binding subunit [K10004; EC 7.4.2.1]
- KR75_15335: amino acid ABC transporter permease [K10002]
- KR75_15340: amino acid ABC transporter permease [K10003]
- KR75_15345: glutamate/aspartate ABC transporter substrate-binding protein [K10001]
- KR75_06265: transcriptional regulator Crp [K10914]
- KR75_20685: glutaminase [K01425; EC 3.5.1.2]
- KR75_22460: cytochrome D ubiquinol oxidase subunit I [K00425; EC 7.1.1.7]
- KR75_15630: cytochrome d terminal oxidase subunit 1 [K00425; EC 7.1.1.7]
- KR75_18140: cytochrome D ubiquinol oxidase subunit I [K00425; EC 7.1.1.7]
- KR75_22465: cytochrome d ubiquinol oxidase subunit II [K00426; EC 7.1.1.7]
- KR75_15635: cytochrome d ubiquinol oxidase subunit II [K00426; EC 7.1.1.7]
- KR75_18145: cytochrome d ubiquinol oxidase subunit II [K00426; EC 7.1.1.7]
- KR75_27675: cyd operon protein YbgT [K00424; EC 7.1.1.7]
- KR75_04775: outer membrane channel protein TolC [K12340]
- KR75_00020: polysaccharide export protein Wza [K01991]
- KR75_00015: tyrosine-protein kinase [K16692; EC 2.7.10.3]
- KR75_08960: UDP-N-acetylglucosamine 2-epimerase [K01791; EC 5.1.3.14]
- wecC (KR75_08965): UDP-N-acetyl-D-mannosamine dehydrogenase [K02472; EC 1.1.1.336]
- KR75_15890: acyl-CoA thioesterase [K01051; EC 3.1.1.11]

This pathway is Two-component system - Klebsiella variicola DX120E.
KEGG pathway kvd02020
Class: Environmental Information Processing > Signal transduction

Two-component signal transduction systems enable bacteria to sense, respond, and adapt to changes in their environment or in their intracellular state. Each two-component system consists of a sensor protein-histidine kinase (HK) and a response regulator (RR). In the prototypical two-component pathway, the sensor HK phosphorylates its own conserved His residue in response to a signal(s) in the environment. Subsequently, the phosphoryl group of HK is transferred onto a specific Asp residue on the RR. The activated RR can then effect changes in cellular physiology, often by regulating gene expression. Two-component pathways thus often enable cells to sense and respond to stimuli by inducing changes in transcription.
